One subsystem of EMBL GEMs Succiniclasticum ruminis DSM 9236, a genome-scale metabolic model of Succiniclasticum ruminis DSM 9236: 3 reactions and 3 genes.
The model file names no subsystems; reactions are grouped by the subsystem or pathway that their identifiers have in BiGG, VMH, KEGG or MetaCyc, so a group may be only a fragment of its pathway.

1. Dihydropyrimidinase (5,6-dihydrouracil), EC 3.5.2.2
   5,6-dihydrouracil + H2O => H+ + N-Carbamoyl-beta-alanine  (cytosol)
   Genes: WP_093912464.1

2. B-ureidopropionase, EC 3.5.1.6
   2 H+ + H2O + N-Carbamoyl-beta-alanine => Beta-Alanine + CO2 + Ammonium  (cytosol)
   Genes: WP_093913558.1

3. Dihydrouracil dehydrogenase (NADP), EC 1.3.1.2
   5,6-dihydrouracil + NADP+ <=> H+ + NADPH + Uracil  (cytosol)
   Genes: WP_093914092.1

Genes: WP_093912464.1, WP_093914092.1, WP_093913558.1

Subsystem: Pyrimidine catabolism